One subsystem of AGORA2 Escherichia coli DEC3F, a genome-scale metabolic model of Escherichia coli DEC3F, version 2.01: 27 reactions and 34 genes.

reaction | equation | compartment | EC | gene rule | PMID
5-dehydro-D-gluconate reductase | 5-Dehydro-D-gluconate + proton + Nicotinamide adenine dinucleotide phosphate - reduced ⇌ D-gluconate + Nicotinamide adenine dinucleotide phosphate | cytosol | 1.1.1.69 | - | -
gluconokinase | ATP + D-gluconate → 6-Phospho-D-gluconate + ADP + proton | cytosol | 2.7.1.12 | (WP_000108330.1 or BC72_RS04155) or (WP_000108330.1 or BC72_RS04155) | -
6-phosphogluconate dehydratase | 6-Phospho-D-gluconate → 2-Dehydro-3-deoxy-D-gluconate 6-phosphate + Water | cytosol | 4.2.1.12 | 868148.3.2752_2.peg | -
2-dehydro-3-deoxy-phosphogluconate aldolase | 2-Dehydro-3-deoxy-D-gluconate 6-phosphate → Glyceraldehyde 3-phosphate + Pyruvate | cytosol | 4.1.2.14 | - | -
2-Deoxy-D-ribose-5-phosphate acetaldehyde-lyase | 2-deoxy-D-ribose 5-phosphate(2-) ⇌ Acetaldehyde + Glyceraldehyde 3-phosphate | cytosol | 4.1.2.4 | BC72_RS22995 | -
Transaldolase | Glyceraldehyde 3-phosphate + Sedoheptulose 7-phosphate ⇌ D-Erythrose 4-phosphate + D-Fructose 6-phosphate | cytosol | 2.2.1.2 | 868148.3.322_41.peg or 868148.3.3591_41.peg | -
Sedoheptulose 1,7-bisphosphate D-glyceraldehyde-3-phosphate-lyase | Sedoheptulose 1,7-bisphosphate ⇌ Dihydroxyacetone phosphate + D-Erythrose 4-phosphate | cytosol | 4.1.2.13 | BC72_RS06335 or BC72_RS10230 or WP_000440775.1 | -
Transketolase | D-Erythrose 4-phosphate + D-xylulose 5-phosphate(2-) ⇌ D-Fructose 6-phosphate + Glyceraldehyde 3-phosphate | cytosol | 2.2.1.1 | 868148.3.3592_42.peg or 868148.3.4078_42.peg | -
D-xylulose-5-phosphate:thiamin diphosphate glycolaldehydetransferase | proton + Thiamine diphosphate + D-xylulose 5-phosphate(2-) ⇌ alpha,beta-Dihydroxyethyl-ThDP + Glyceraldehyde 3-phosphate | cytosol | - | WP_000006821.1 | -
Transketolase | alpha-D-Ribose 5-phosphate + D-xylulose 5-phosphate(2-) ⇌ Glyceraldehyde 3-phosphate + Sedoheptulose 7-phosphate | cytosol | 2.2.1.1 | 868148.3.3592_42.peg or 868148.3.4078_42.peg | -
ATPSedoheptulose 7-phosphate 1-phosphotransferase | ATP + Sedoheptulose 7-phosphate → ADP + proton + Sedoheptulose 1,7-bisphosphate | cytosol | 2.7.1.11 | BC72_RS01450 | -
Phosphogluconate Dehydrogenase | 6-Phospho-D-gluconate + Nicotinamide adenine dinucleotide phosphate → Carbon dioxide + Nicotinamide adenine dinucleotide phosphate - reduced + D-ribulose 5-phosphate(2-) | cytosol | 1.1.1.351, 1.1.1.44 | 868148.3.3133_18.peg | -
Ribulose 5-Phosphate 3-Epimerase | D-ribulose 5-phosphate(2-) ⇌ D-xylulose 5-phosphate(2-) | cytosol | 5.1.3.1 | WP_000816280.1 or BC72_RS04425 | -
Ribose-5-Phosphate Isomerase | alpha-D-Ribose 5-phosphate ⇌ D-ribulose 5-phosphate(2-) | cytosol | 5.3.1.6 | - | -
Deoxyribokinase | ATP + 2-deoxy-D-ribose → 2-deoxy-D-ribose 5-phosphate(2-) + ADP + proton | cytosol | 2.7.1.15 | WP_000621639.1 or BC72_RS02300 or WP_001384921.1 | -
2-Deoxy-D-Ribose 1-Phosphate 1, 5-Phosphomutase Ec:5.4.2.7 | 2-Deoxy-D-ribose 1-phosphate ⇌ 2-deoxy-D-ribose 5-phosphate(2-) | cytosol | 5.4.2.7 | (BC72_RS22985 or WP_000816471.1) or BC72_RS00290 | -
glucose 6-phosphate dehydrogenase | D-Glucose 6-phosphate + Nicotinamide adenine dinucleotide phosphate → 6-phospho-D-glucono-1,5-lactone + proton + Nicotinamide adenine dinucleotide phosphate - reduced | cytosol | - | BC72_RS12185 or WP_000301737.1 | -
6-Phosphogluconolactonase | 6-phospho-D-glucono-1,5-lactone + Water → 6-Phospho-D-gluconate + proton | cytosol | 3.1.1.31 | 868148.3.1060_32.peg | -
Glucose dehydrogenase (ubiquinone-8 as acceptor), periplasmatic | D-glucose [periplasm] + Water [periplasm] + Ubiquinone-8 [cytosol] → D-gluconate [periplasm] + proton [periplasm] + Ubiquinol-8 [cytosol] | several | - | - | -
ATP:Sedoheptulose 1-Phosphotransferase | Sedoheptulose + ATP ⇌ Sedoheptulose 1-phosphate + ADP + proton | cytosol | 2.7.1.3 | BC72_RS01015 | -
L-idonate 5-dehydrogenase | 5-Dehydro-D-gluconate + proton + Nicotinamide adenine dinucleotide - reduced ⇌ L-Idonate + Nicotinamide adenine dinucleotide | cytosol | 1.1.1.264 | - | -
Phosphopentomutase | alpha-D-Ribose 1-phosphate ⇌ alpha-D-Ribose 5-phosphate | cytosol | 5.4.2.-, 5.4.2.2, 5.4.2.7 | (BC72_RS22985 or WP_000816471.1) or (WP_000775783.1 or BC72_RS14015) or BC72_RS00290 | -
Phosphoribosylpyrophosphate Synthetase | ATP + alpha-D-Ribose 5-phosphate ⇌ AMP + proton + 5-Phospho-alpha-D-ribose 1-diphosphate | cytosol | 2.7.6.1 | BC72_RS16160 or WP_001298109.1 | -
Ribokinase | ATP + D-ribose → ADP + proton + alpha-D-Ribose 5-phosphate | cytosol | 2.7.1.15 | WP_001384921.1 or BC72_RS02300 or WP_000621639.1 | -
D-Ribulokinase | ATP + D-ribulose → ADP + proton + D-ribulose 5-phosphate(2-) | cytosol | 2.7.1.47 | (BC72_RS22590 or WP_000951872.1) or (WP_001195634.1 or BC72_RS10195) | -
L-ribulokinase (L-ribulose) | ATP + L-Ribulose → ADP + proton + L-Ribulose 5-phosphate | cytosol | 2.7.1.16 | BC72_RS22590 or WP_000951872.1 | -
Xylulokinase | ATP + D-xylulose → ADP + proton + D-xylulose 5-phosphate(2-) | cytosol | 2.7.1.17 | - | -

Genes: WP_000621639.1, BC72_RS02300, WP_001384921.1, BC72_RS22995, 868148.3.2752_2.peg, BC72_RS06335, BC72_RS10230, WP_000440775.1, BC72_RS12185, WP_000301737.1, 868148.3.3133_18.peg, WP_000108330.1, BC72_RS04155, BC72_RS01015, BC72_RS01450, 868148.3.1060_32.peg, BC72_RS22985, WP_000816471.1, WP_000775783.1, BC72_RS14015, BC72_RS00290, BC72_RS16160, WP_001298109.1, BC72_RS22590, WP_000951872.1, WP_001195634.1, BC72_RS10195, WP_000816280.1, BC72_RS04425, 868148.3.322_41.peg, 868148.3.3591_41.peg, WP_000006821.1, 868148.3.3592_42.peg, 868148.3.4078_42.peg

Subsystem: Pentose phosphate pathway